Cardiolipin Biosynthesis CL(14:1(9Z)/16:1(9Z)/14:1(11Z)/16:1(11Z)) (SMP0010321, PW011179)

Organism: Saccharomyces cerevisiae
Category: Metabolite Pathway / Metabolic

Reactions:
1. Hydrogen Ion + Glycerone phosphate + NADPH => NADP + Glycerol 3-phosphate
2. (2E)-Hexadecenoyl-CoA + Glycerol 3-phosphate => Coenzyme A + 1-palmitoylglycerol 3-phosphate; catalyst: Glycerol-3-phosphate O-acyltransferase (GPT2, SCT1)
3. Palmityl-CoA + 1-palmitoylglycerol 3-phosphate => Coenzyme A + PA(14:1(9Z)/16:1(9Z)); catalyst: oleoyl-CoA: lysophosphatidate acyltransferase (LOA1, ALE1, TGL4, SLC1, TGL5)
4. Transport: PA(14:1(9Z)/16:1(9Z)) [Mitochondrial Outer Membrane] => PA(14:1(9Z)/16:1(9Z)) [Inner Membrane]; transporter: Ups1/Mdm35p heterodimer (UPS1, MDM35)
5. Transport: PA(14:1(9Z)/16:1(9Z)) [Endoplasmic Reticulum] => PA(14:1(9Z)/16:1(9Z)) [Mitochondrial Outer Membrane]; transporter: ERMES COMPLEX (MMM1, MDM12, MDM10, MDM34)
6. PA(14:1(9Z)/16:1(9Z)) + Cytidine triphosphate + Hydrogen Ion => CDP-DG(14:1(9Z)/16:1(9Z)) + Pyrophosphate; catalyst: Phosphatidate cytidylyltransferase (CDS1, TAM41); EC 2.7.7.41
7. CDP-DG(14:1(9Z)/16:1(9Z)) + Glycerol 3-phosphate => PGP(14:1(9Z)/16:1(9Z)) + Cytidine monophosphate + Hydrogen Ion; catalyst: CDP-diacylglycerol--glycerol-3-phosphate 3-phosphatidyltransferase (PGS1); EC 2.7.8.5
8. PGP(14:1(9Z)/16:1(9Z)) + Water => PG(14:1(9Z)/16:1(9Z)) + Phosphate; catalyst: Phosphatidylglycerophosphatase GEP4, mitochondrial (GEP4); EC 3.1.3.27
9. PG(14:1(9Z)/16:1(9Z)) + CDP-DG(14:1(11Z)/16:1(11Z)) => Cytidine monophosphate + CL(14:1(9Z)/16:1(9Z)/14:1(11Z)/16:1(11Z)) + Hydrogen Ion; catalyst: Cardiolipin synthase (CMP-forming) (CRD1); EC 2.7.8.41
10. CL(14:1(9Z)/16:1(9Z)/14:1(11Z)/16:1(11Z)) => CL(14:1(9Z)/16:1(9Z)/14:1(11Z)/16:1(11Z)) (the change is not specified)
11. CL(14:1(9Z)/16:1(9Z)/14:1(11Z)/16:1(11Z)) => 1-MLCL(0:0/16:0/16:0/16:0); catalyst: lipase Cldp1 (CENPK1137D_3078)
12. 1-MLCL(0:0/16:0/16:0/16:0) => 2-MLCL(16:0/16:0/16:0/0:0)
13. 2-MLCL(16:0/16:0/16:0/0:0) => 2-MLCL(16:0/16:0/16:0/0:0) (the change is not specified)
14. 2-MLCL(16:0/16:0/16:0/0:0) => CL(14:1(9Z)/16:1(9Z)/14:1(11Z)/16:1(11Z)); catalyst: transacylase Taz1p (CENPK1137D_1833)

Proteins:
Glycerol-3-phosphate O-acyltransferase 2 (GPT2, P36148); Glycerol-3-phosphate O-acyltransferase 1 (SCT1, P32784); acyl-CoA:lyso-phospholipid acyltransferase (ALE1, Q08548); Probable 1-acyl-sn-glycerol-3-phosphate acyltransferase (SLC1, P33333); Lipase 4 (TGL4, P36165); Lysophosphatidic acid:oleoyl-CoA acyltransferase 1 (LOA1, Q06508); Lipase 5 (TGL5, Q12043); CDP-diacylglycerol--glycerol-3-phosphate 3-phosphatidyltransferase (PGS1, P25578); Phosphatidate cytidylyltransferase, mitochondrial (TAM41, P53230); Phosphatidylglycerophosphatase GEP4, mitochondrial (GEP4, P38812); Protein UPS1, mitochondrial (UPS1, Q05776); Mitochondrial distribution and morphology protein 34 (MDM34, P53083); Phosphatidate cytidylyltransferase (CDS1, P38221); Mitochondrial distribution and morphology protein 35 (MDM35, O60200); Maintenance of mitochondrial morphology protein 1 (MMM1, P41800); Mitochondrial distribution and morphology protein 10 (MDM10, P18409); Mitochondrial distribution and morphology protein 12 (MDM12, Q92328); Cardiolipin synthase (CMP-forming) (CRD1, Q07560); lipase Cldp1 (CENPK1137D_3078, N1P9W4); transacylase Taz1p (CENPK1137D_1833, N1NWI7)

Metabolites:
(2E)-Hexadecenoyl-CoA; 1-MLCL(0:0/16:0/16:0/16:0); 1-palmitoylglycerol 3-phosphate; 2-MLCL(16:0/16:0/16:0/0:0); CDP-DG(14:1(11Z)/16:1(11Z)); CDP-DG(14:1(9Z)/16:1(9Z)); CL(14:1(9Z)/16:1(9Z)/14:1(11Z)/16:1(11Z)); Coenzyme A; Cytidine monophosphate; Cytidine triphosphate; Glycerol 3-phosphate; Glycerone phosphate; Hydrogen Ion; NADP; NADPH; PA(14:1(9Z)/16:1(9Z)); PG(14:1(9Z)/16:1(9Z)); PGP(14:1(9Z)/16:1(9Z)); Palmityl-CoA; Phosphate; Pyrophosphate; Water

Summary:
The biosynthesis of cardiolipin (CL) begins in the endoplasmic reticulum. Glycerone phosphate interacts with an NADPH resulting in the release of NADP and glycerol 3-phosphate. Glycerol 3-phosphate reacts with glycerol-3-phosphate O-acyltransferase resulting in the release of 1-acyl-sn-glycerol 3-phosphate (lysophosphatidic acid or LysoPA). The resulting compound reacts with an acyl-CoA via lysophosphatidate acyltransferase, resulting in the release of a phosphatidic acid (PA or 1,2-diacyl-sn-glycerol 3-phosphate). Phosphatidic acid is transported to the mitochondrial outer membrane. Once in, it gets transported into the mitochondrial inner membrane. The phosphatidic acid reacts with cytidine triphosphate through a phosphatidate cytidyltransferase resulting in the release of a CDP-diacylglycerol (CDP-DG). The resulting compound reacts with a glycerol 3-phosphate through a CDP-diacylglycerol-glycerol-3-phosphate 3-phosphatidyltransferase resulting in the release of cytidine monophosphate and phosphatidylglycerophosphate (PGP). PGP reacts with phosphatidylglycerophosphatase GEP4 resulting in the release of phosphatidylglycerol (PG). PG reacts with a CDP-DG through a cardiolipin synthase resulting in the release of CL and cytidine monophosphate. Cardiolipin remodelling begins with the removal of an acyl chain to form 1-monolysocardiolipin (1-MLCL) via the lipase Cld1p. This is followed by the enzyme Taz1p transferring an acyl chain from a phospholipid (e.g. phosphatidylcholine) to reform cardiolipin.

References:
PMID 8196651, PMID 7961476, PMID 15210723, PMID 7476212, PMID 8789261, PMID 9169874, PMID 11544256, PMID 8196765, PMID 24374639, PMID 7608137, PMID 1332308, PMID 8972579, PMID 8203164